Cardiolipin Biosynthesis CL(12:0/15:0/15:0/23:0) (SMP0190306, PW191998)

Organism: Homo sapiens
Category: Metabolite Pathway / Metabolic

Description
Cardiolipin (CL) is an important component of the inner mitochondrial membrane where it constitutes about 20% of the total lipid composition. It is essential for the optimal function of numerous enzymes that are involved in mitochondrial energy metabolism (Wikipedia). Cardiolipin biosynthesis occurs mainly in the mitochondria, but there also exists an alternative synthesis route for CDP-diacylglycerol that takes place in the endoplasmic reticulum. This second route may supplement this pathway. All membrane-localized enzymes are coloured dark green in the image. First, dihydroxyacetone phosphate (or glycerone phosphate) from glycolysis is used by the cytosolic enzyme glycerol-3-phosphate dehydrogenase [NAD(+)] to synthesize sn-glycerol 3-phosphate. Second, the mitochondrial outer membrane enzyme glycerol-3-phosphate acyltransferase esterifies an acyl-group to the sn-1 position of sn-glycerol 3-phosphate to form 1-acyl-sn-glycerol 3-phosphate (lysophosphatidic acid or LPA). Third, the enzyme 1-acyl-sn-glycerol-3-phosphate acyltransferase converts LPA into phosphatidic acid (PA or 1,2-diacyl-sn-glycerol 3-phosphate) by esterifying an acyl-group to the sn-2 position of the glycerol backbone. PA is then transferred to the inner mitochondrial membrane to continue cardiolipin synthesis. Fourth, magnesium-dependent phosphatidate cytidylyltransferase catalyzes the conversion of PA into CDP-diacylglycerol. Fifth, CDP-diacylglycerol--glycerol-3-phosphate 3-phosphatidyltransferase synthesizes phosphatidylglycerophosphate (PGP). Sixth, phosphatidylglycerophosphatase and protein-tyrosine phosphatase dephosphorylates PGP to form phosphatidylglycerol (PG). Last, cardiolipin synthase catalyzes the synthesis of cardiolipin by transferring a phosphatidyl group from a second CDP-diacylglycerol to PG. It requires a divalent metal cation cofactor.

Reactions among these elements
1. Dihydroxyacetone phosphate + NADH => Glycerol 3-phosphate + NAD; catalyst: Glycerol-3-phosphate dehydrogenase [NAD(+)], cytoplasmic (GPD1)
2. Lauroyl-CoA + Glycerol 3-phosphate => Coenzyme A + LysoPA(12:0/0:0); catalyst: Glycerol-3-phosphate acyltransferase (GPAM), glycerol-3-phosphate acyltransferase

Proteins
Glycerol-3-phosphate dehydrogenase [NAD(+)], cytoplasmic (GPD1, P21695); 1-Acyl-sn-glycerol-3-phosphate acyltransferase epsilon (AGPAT5, Q9NUQ2); Phosphatidate cytidylyltransferase 2 (CDS2, O95674); CDP-diacylglycerol--glycerol-3-phosphate 3-phosphatidyltransferase, mitochondrial (PGS1, Q32NB8); Phosphatidylglycerophosphatase and protein-tyrosine phosphatase 1 (PTPMT1, Q8WUK0); Cardiolipin synthase (CRLS1, Q9UJA2); Glycerol-3-phosphate acyltransferase

Genes in the diagram
GPAM

Metabolites
CDP-DG(12:0/15:0); Coenzyme A; Cytidine monophosphate; Cytidine triphosphate; Dihydroxyacetone phosphate; Glycerol 3-phosphate; Hydrogen Ion; Lauroyl-CoA; LysoPA(12:0/0:0); NAD; NADH; PA(12:0/15:0); Pentadecanoyl-CoA; PG(16:0/16:0); PGP(12:0/15:0); Phosphate; Pyrophosphate; Water

References
PMID 16678169, PMID 21173190, PMID 22409430, PMID 16460752, PMID 24549054, PMID 7772607, PMID 14702039, PMID 17974005